AGORA 1.03 Bacillus thermoamylovorans: Glutathione metabolism
Organism: Bacillus thermoamylovorans
5 reactions and 4 genes.

- L-cysteinylglycine + Water → L-cysteine + Glycine in the cytosol. Alanyl Aminopeptidase (Cys-Gly) (EC 3.4.11.1, 3.4.11.2, 3.4.11.23), encoded by g.239847.CDS.328 or g.239847.CDS.2741.
- 5-oxoprolinate + ATP + 2 Water → ADP + L-glutamate(1-) + proton + hydrogenphosphate in the cytosol. 5-Oxoproline Amidohydrolase (ATP-Hydrolysing) (Ir), encoded by g.239847.CDS.1571.
- L-3-Cyanoalanine + L-glutamate(1-) + proton ⇌ gamma-Glutamyl-beta-cyanoalanine + Water in the cytosol. (5-Glutamyl)-peptide:amino-acid 5-glutamyltransferase, encoded by g.239847.CDS.3392.
- L-3-Cyanoalanine + L-glutamate(1-) + 2 proton → gamma-Glutamyl-3-aminopropiononitrile + carbon dioxide + Water in the cytosol. (5-Glutamyl)-peptide:amino-acid 5-glutamyltransferase, encoded by g.239847.CDS.3392.
- L-cysteinylglycine + L-glutamate(1-) → Reduced glutathione + Water in the cytosol. Gamma-glutamyltransferase, encoded by g.239847.CDS.3392.

Genes: g.239847.CDS.3392, g.239847.CDS.328, g.239847.CDS.2741, g.239847.CDS.1571